One subsystem of AGORA2 Bacillus cereus VD140, a genome-scale metabolic model of Bacillus cereus VD140, version 2.01: 4 reactions and 4 genes.

- alpha,beta-Dihydroxyethyl-ThDP + formaldehyde ⇌ glycerone + proton + Thiamine diphosphate in the cytosol. alpha,beta-Dihydroxyethyl-TPP:formaldehyde glycolaldehydetransferase, encoded by WP_000366453.1.
- formaldehyde + D-xylulose 5-phosphate(2-) ⇌ glycerone + Glyceraldehyde 3-phosphate in the cytosol. D-Xylulose-5-phosphate:formaldehyde glycolaldehydetransferase, encoded by WP_000366453.1.
- hydroxymethylglutathione + Nicotinamide adenine dinucleotide ⇌ S-formylglutathionate(1-) + proton + Nicotinamide adenine dinucleotide - reduced in the cytosol. formaldehyde dehydrogenase (EC 1.1.1, 1.1.1.284), encoded by IIY_RS11755.
- S-(hydroxymethyl)glutathione(1-) + Nicotinamide adenine dinucleotide phosphate ⇌ S-formylglutathionate(1-) + proton + Nicotinamide adenine dinucleotide phosphate - reduced in the cytosol. S-(hydroxymethyl)glutathione:NADP+ oxidoreductase (EC 1.1.1.284), encoded by (WP_000649092.1 or IIY_RS15410) or IIY_RS11755.

Genes: WP_000366453.1, IIY_RS11755, WP_000649092.1, IIY_RS15410

Subsystem: Methane metabolism